Terpenoid backbone biosynthesis in Parvimonas sp. oral taxon 110
Subsystem of Parvimonas sp oral taxon 110 str F0139 (ModelSEED/AGORA2_models), a genome-scale metabolic model of Parvimonas sp. oral taxon 110. It holds 3 reactions and 1 gene.
The model file names no subsystems; reactions are grouped by the subsystem or pathway that their identifiers have in BiGG, VMH, KEGG or MetaCyc, so a group may be only a fragment of its pathway.

reaction | equation | compartment | EC | gene rule | PMID
geranylgeranyltranstransferase | 2-trans,6-trans,10-trans-geranylgeranyl diphosphate(3-) + Isopentenyl diphosphate -> all-trans-Pentaprenyl diphosphate + Diphosphate | cytoplasm | 2.5.1.81 | HMPREF9126_RS01120 | -
trans-pentaprenyltranstransferase | Isopentenyl diphosphate + all-trans-Pentaprenyl diphosphate -> all-trans-Hexaprenyl diphosphate + Diphosphate | cytoplasm | 2.5.1.90 | HMPREF9126_RS01120 | -
all-trans-Heptaprenyltransferase | all-trans-Heptaprenyl diphosphate + Isopentenyl diphosphate -> all-trans-Octaprenyl diphosphate + Diphosphate | cytoplasm | 2.5.1.90 | - | -